KBase model GCF_001484605.1: Alanine, aspartate and glutamate metabolism
Organism: Pseudarthrobacter sulfonivorans
18 reactions and 34 genes.
The model file names no subsystems; reactions are grouped by the subsystem or pathway that their identifiers have in BiGG, VMH, KEGG or MetaCyc, so a group may be only a fragment of its pathway.

reaction | equation | compartment | EC | gene rule | PMID
rxn00262_c0: L-Aspartic acid:oxygen oxidoreductase (deaminating) | H2O + O2 + L-Aspartate -> NH3 + H2O2 + Oxaloacetate | cytosol | 1.4.3.16, 1.4.3.2 | AU252_RS19000 | -
rxn00260_c0: L-Aspartate:2-oxoglutarate aminotransferase | 2-Oxoglutarate + L-Aspartate <-> L-Glutamate + Oxaloacetate | cytosol | 2.6.1.1 | AU252_RS05730 and AU252_RS04745 and AU252_RS16745 and AU252_RS17580 and AU252_RS19290 and AU252_RS13240 and AU252_RS07000 and AU252_RS20480 and AU252_RS03265 | -
rxn00555_c0: L-glutamine:D-fructose-6-phosphate isomerase (deaminating) | L-Glutamine + D-fructose-6-phosphate <-> L-Glutamate + D-Glucosamine phosphate | cytosol | 2.6.1.16 | AU252_RS17180 | -
rxn00503_c0: (S)-1-pyrroline-5-carboxylate:NAD+ oxidoreductase | 2 H2O + NAD + 1-Pyrroline-5-carboxylate <-> NADH + L-Glutamate + H+ | cytosol | 1.5.1.12 | AU252_RS11615 | -
rxn00182_c0: L-Glutamate:NAD+ oxidoreductase (deaminating) | H2O + NAD + L-Glutamate <-> NADH + NH3 + 2-Oxoglutarate + H+ | cytosol | 1.4.1.2, 1.4.1.3, 1.4.1.4 | AU252_RS18290 and AU252_RS10845 | -
rxn01204_c0: 4-Aminobutanoate:2-oxoglutarate aminotransferase | 2-Oxoglutarate + GABA <-> L-Glutamate + 4-Oxobutanoate | cytosol | 2.6.1.19 | AU252_RS16125 | -
rxn00187_c0: L-Glutamate:ammonia ligase (ADP-forming) | ATP + NH3 + L-Glutamate -> ADP + Phosphate + L-Glutamine + H+ | cytosol | 6.3.1.2 | AU252_RS02415 and AU252_RS02395 | -
rxn00189_c0: L-Glutamine amidohydrolase | H2O + L-Glutamine -> NH3 + L-Glutamate | cytosol | 3.5.1.2, 3.5.1.38, 6.3.5.4 | AU252_RS12440 and AU252_RS12435 | -
rxn00184_c0: L-Glutamate:NADP+ oxidoreductase (deaminating) | H2O + NADP + L-Glutamate <-> NADPH + NH3 + 2-Oxoglutarate + H+ | cytosol | 1.4.1.3, 1.4.1.4 | AU252_RS11940 | -
rxn00085_c0: L-Glutamate:NADP+ oxidoreductase (transaminating) | NADP + 2 L-Glutamate <-> NADPH + 2-Oxoglutarate + L-Glutamine + H+ | cytosol | 1.4.1.13 | AU252_RS01915 and AU252_RS01910 | -
rxn00509_c0: Succinate-semialdehyde:NADP+ oxidoreductase | H2O + NADP + 4-Oxobutanoate -> NADPH + Succinate + 2 H+ | cytosol | 1.2.1.16, 1.2.1.79 | AU252_RS01170 and AU252_RS01005 and AU252_RS04095 | -
rxn00508_c0: Succinate-semialdehyde:NAD+ oxidoreductase | H2O + NAD + 4-Oxobutanoate -> NADH + Succinate + 2 H+ | cytosol | 1.2.1.16, 1.2.1.24 | AU252_RS00340 and AU252_RS00295 | -
rxn00272_c0: L-Alanine:glyoxylate aminotransferase | L-Alanine + Glyoxalate <-> Pyruvate + Glycine | cytosol | 2.6.1.44 | AU252_RS02735 | -
rxn00278_c0: L-Alanine:NAD+ oxidoreductase (deaminating) | H2O + NAD + L-Alanine <-> NADH + NH3 + Pyruvate + H+ | cytosol | 1.4.1.1 | AU252_RS11630 and AU252_RS10965 | -
rxn01434_c0: L-Citrulline:L-aspartate ligase (AMP-forming) | ATP + L-Aspartate + Citrulline <-> PPi + AMP + 2 H+ + L-Argininosuccinate | cytosol | 6.3.4.5 | AU252_RS02875 | -
rxn00802_c0: 2-(Nomega-L-arginino)succinate arginine-lyase (fumarate-forming) | L-Argininosuccinate <-> L-Arginine + Fumarate | cytosol | 4.3.2.1 | AU252_RS13350 and AU252_RS02870 | -
rxn00347_c0: L-Aspartate ammonia-lyase | L-Aspartate <-> NH3 + Fumarate | cytosol | 3.5.1.38, 4.3.1.1 | AU252_RS11135 | -
rxn00340_c0: L-Aspartate:ammonia ligase (AMP-forming) | ATP + NH3 + L-Aspartate -> PPi + AMP + 2 H+ + L-Asparagine | cytosol | 6.3.1.1, 6.3.5.4 | - | -

Genes: AU252_RS01170, AU252_RS01005, AU252_RS04095, AU252_RS19000, AU252_RS13350, AU252_RS02870, AU252_RS02735, AU252_RS17180, AU252_RS11615, AU252_RS18290, AU252_RS10845, AU252_RS16125, AU252_RS00340, AU252_RS00295, AU252_RS02415, AU252_RS02395, AU252_RS12440, AU252_RS12435, AU252_RS11940, AU252_RS11630, AU252_RS10965, AU252_RS05730, AU252_RS04745, AU252_RS16745, AU252_RS17580, AU252_RS19290, AU252_RS13240, AU252_RS07000, AU252_RS20480, AU252_RS03265, AU252_RS02875, AU252_RS01915, AU252_RS01910, AU252_RS11135